SRR9220362.asm1 (Gibbons-Lab/2021_microbiome_course_data): Valine, leucine and isoleucine degradation
Organism: an organism or community that the file does not name
5 reactions and 3 genes.
The model file names no subsystems; reactions are grouped by the subsystem or pathway that their identifiers have in BiGG, VMH, KEGG or MetaCyc, so a group may be only a fragment of its pathway.

1. Methylcrotonoyl-CoA carboxylase (MCCC), EC 6.4.1.4
   3-Methylbut-2-enoyl-CoA + ATP + Bicarbonate -> 3-Methylglutaconyl-CoA + ADP + H+ + Phosphate  (cytosol)
   Genes: k141_16_242 and k141_16_243

2. Methylglutaconyl-CoA hydratase (MGCH), EC 4.2.1.18
   3-Methylglutaconyl-CoA + H2O <-> Hydroxymethylglutaryl CoA  (cytosol)

3. 2-oxoisovalerate dehydrogenase (acylating; 4-methyl-2-oxopentaoate) (OIVD1r), EC 1.2.1.25
   4-Methyl-2-oxopentanoate + CoA + NAD+ <-> CO2 + Isovaleryl-CoA + NADH  (cytosol)
   Genes: k141_5_533

4. 2-oxoisovalerate dehydrogenase (acylating; 3-methyl-2-oxobutanoate) (OIVD2), EC 1.2.1.25
   3-Methyl-2-oxobutanoate + CoA + NAD+ -> CO2 + Isobutyryl-CoA + NADH  (cytosol)
   Genes: k141_5_533

5. 2-oxoisovalerate dehydrogenase (acylating; 3-methyl-2-oxopentanoate) (OIVD3), EC 1.2.1.25
   (S)-3-Methyl-2-oxopentanoate + CoA + NAD+ -> 2-Methylbutanoyl-CoA + CO2 + NADH  (cytosol)
   Genes: k141_5_533

Genes: k141_16_242, k141_16_243, k141_5_533